One subsystem of EMBL GEMs Sellimonas intestinalis BR72, a genome-scale metabolic model of Sellimonas intestinalis BR72: 3 reactions and 1 gene.
The model file names no subsystems; reactions are grouped by the subsystem or pathway that their identifiers have in BiGG, VMH, KEGG or MetaCyc, so a group may be only a fragment of its pathway.

1. Fatty acid  CoA ligase  hexadecanoate, EC 6.2.1.3
   ATP + CoA + Hexadecanoate (n-C16:0) => AMP + Palmitoyl-CoA (n-C16:0CoA) + Diphosphate  (cytosol)
   Genes: ACI3DL_RS09040

2. Fatty acid  CoA ligase  hexadecenoate
   ATP + CoA + Hexadecenoate (n-C16:1) => AMP + Hexadecenoyl-CoA (n-C16:1CoA) + Diphosphate  (cytosol)
   Genes: ACI3DL_RS09040

3. Fatty acid  CoA ligase  octadecenoate
   ATP + CoA + Octadecenoate (n-C18:1) => AMP + Octadecenoyl-CoA (n-C18:1CoA) + Diphosphate  (cytosol)
   Genes: ACI3DL_RS09040

Subsystem: Fatty acid activation